Model Exported from COBRA Toolbox (Bhagyasri20/Bhagya-sri_projects): Arachidonic acid metabolism
Organism: Homo sapiens
30 reactions and 46 genes.

reaction | equation | compartment | EC | gene rule | PMID
Arachidonate 5-Lipoxygenase | Oxygen + 15S-Hydroperoxyeicosatetraenoate → Hydrogen Peroxide + 5(S),6(S)-Epoxy-15(S)-Hydroxy-7E,9E,11Z,13E-Eicosatetraenoic Acid Anion | cytoplasm | 1.13.11.34 | - | 11323741, 9870464
Microsomal Epoxide Hydrolase | H2O + 5(S),6(S)-Epoxy-15(S)-Hydroxy-7E,9E,11Z,13E-Eicosatetraenoic Acid Anion ⇌ Lipoxin B4 | cytoplasm | 3.3.2.9 | EPHX2 | 11323741, 9870464
Microsomal Epoxide Hydrolase | H2O + 5(S),6(S)-Epoxy-15(S)-Hydroxy-7E,9E,11Z,13E-Eicosatetraenoic Acid Anion ⇌ Lipoxin A4 | cytoplasm | 3.3.2.9 | EPHX2 | 11323741, 9870464
Arachidonate 12-Lipoxygenase | 15S-Hydroperoxyeicosatetraenoate ⇌ 14,15-Dihete | cytoplasm | 1.13.11.31 | ALOX12 | 10224163
Arachidonate 5-Lipoxygenase | Oxygen + H+ + NADPH + Leukotriene A4 → H2O + NADP+ + 5(S),6(S)-Epoxy-15(S)-Hydroxy-7E,9E,11Z,13E-Eicosatetraenoic Acid Anion | cytoplasm | 1.13.11.34 | ALOX12 | 10224163, 11323741, 9870464
Unspecific Monooxygenase | Oxygen + H+ + NADPH + Arachidonate → H2O + NADP+ + 5,6-Epoxy-8,11,14-eicosatrienoic Acid | cytoplasm | 1.14.14.1 | CYP3A43 or CYP2D6 or CYP3A5 or CYP2C18 or CYP2E1 or CYP2J2 or CYP19A1 or CYP1B1 or CYP2C9 or CYP2C8 or CYP1A1 or CYP1A2 or CYP4B1 or CYP2U1 or CYP3A4 or CYP3A7 or CYP2C19 or CYP2S1 or CYP4F11 or CYP4Z1 or CYP4F12 or CYP4X1 or CYP4F8 or CYP2B6 or CYP2F1 or CYP2A13 or CYP2A7 or CYP2A6 | -
Unspecific Monooxygenase | Oxygen + H+ + NADPH + Arachidonate → H2O + NADP+ + 8,9-Epoxyeicosatrienoic Acid | cytoplasm | 1.14.14.1 | CYP3A43 or CYP2D6 or CYP3A5 or CYP2C18 or CYP2E1 or CYP2J2 or CYP19A1 or CYP1B1 or CYP2C9 or CYP2C8 or CYP1A1 or CYP1A2 or CYP4B1 or CYP2U1 or CYP3A4 or CYP3A7 or CYP2C19 or CYP2S1 or CYP4F11 or CYP4Z1 or CYP4F12 or CYP4X1 or CYP4F8 or CYP2B6 or CYP2F1 or CYP2A13 or CYP2A7 or CYP2A6 | -
HMR 0950 | Oxygen + H+ + NADPH + Arachidonate → H2O + NADP+ + 11,12-Epoxyeicosatrienoic Acid | cytoplasm | 1.14.14.1 | CYP3A43 or CYP2D6 or CYP3A5 or CYP2C18 or CYP2E1 or CYP2J2 or CYP19A1 or CYP1B1 or CYP2C9 or CYP2C8 or CYP1A1 or CYP1A2 or CYP4B1 or CYP2U1 or CYP3A4 or CYP3A7 or CYP2C19 or CYP2S1 or CYP4F11 or CYP4Z1 or CYP4F12 or CYP4X1 or CYP4F8 or CYP2B6 or CYP2F1 or CYP2A13 or CYP2A7 or CYP2A6 | -
HMR 0954 | Oxygen + H+ + NADPH + Arachidonate → H2O + NADP+ + 14,15-Epoxy-5,8,11-Eicosatrienoic Acid | cytoplasm | 1.14.14.1 | CYP3A43 or CYP2D6 or CYP3A5 or CYP2C18 or CYP2E1 or CYP2J2 or CYP19A1 or CYP1B1 or CYP2C9 or CYP2C8 or CYP1A1 or CYP1A2 or CYP4B1 or CYP2U1 or CYP3A4 or CYP3A7 or CYP2C19 or CYP2S1 or CYP4F11 or CYP4Z1 or CYP4F12 or CYP4X1 or CYP4F8 or CYP2B6 or CYP2F1 or CYP2A13 or CYP2A7 or CYP2A6 | -
Glutathione Peroxidase | 5(S)-Hydroperoxyeicosatetraenoic Acid + 2 Reduced Glutathione → H2O + Glutathione Disulfide (Oxidized Glutathione) + 5-Hydroxyeicosatetraenoate | cytoplasm | 1.11.1.9 | GPX7 or PRDX6 or GPX8 or GPX4 or GPX2 or GPX6 or GPX3 or GPX5 or GPX1 | -
Arachidonate 5-Lipoxygenase | Oxygen + 2 5-Hydroxyeicosatetraenoate → 2 5,15-Dihydroxyeicosatetraenoic Acid | cytoplasm | 1.13.11.34 | - | 1326548, 7929234
Carbonyl Reductase (NADPH) | NADP+ + 5-Hydroxyeicosatetraenoate ⇌ H+ + NADPH + 5-Oxo-(6E,8Z,11Z,14Z)-Eicosatetraenoic Acid | cytoplasm | 1.1.1.184 | CBR3 or CBR1 | 1326548, 7929234
Arachidonate 12-Lipoxygenase | Oxygen + 2 5-Oxo-(6E,8Z,11Z,14Z)-Eicosatetraenoic Acid → 2 5-Oxo-12(S)-Hydroxy-Eicosa-6E,8Z,10E,14Z-Tetraenoate | cytoplasm | 1.13.11.31 | ALOX12 | 1326548, 7929234
Carbonyl Reductase (NADPH) | NADP+ + Leukotriene B4 ⇌ H+ + NADPH + 5-Oxo-12(S)-Hydroxy-Eicosa-6E,8Z,10E,14Z-Tetraenoate | cytoplasm | 1.1.1.184 | CBR3 or CBR1 | 1326548, 7929234
HMR 0979 | Oxygen + 2 5-Oxo-(6E,8Z,11Z,14Z)-Eicosatetraenoic Acid ⇌ 2 5-Oxo-6-Trans-Leukotriene B4 | cytoplasm | 1.14.14.1 | - | 1326548, 7929234
Carbonyl Reductase (NADPH) | NADP+ + 5,12-Dihydroxy-6,8,10,14-Eicosatetraenoic Acid ⇌ H+ + NADPH + 5-Oxo-(6E,8Z,11Z,14Z)-Eicosatetraenoic Acid | cytoplasm | 1.1.1.184 | DHRS4 or CBR1 or CBR3 | 7929234, 1326548
Arachidonate 12-Lipoxygenase | Oxygen + 2 5-Hydroxyeicosatetraenoate → 2 Leukotriene B4 | cytoplasm | 1.13.11.31 | ALOX12 | 1326548, 7929234
Glutathione Peroxidase | 2 Reduced Glutathione + 5(S)-Hydroperoxyeicosatetraenoic Acid → H2O + Glutathione Disulfide (Oxidized Glutathione) + 5-Hydroxyeicosatetraenoate | mitochondrion | 1.11.1.9 | GPX7 or PRDX6 or GPX8 or GPX4 or GPX2 or GPX6 or GPX3 or GPX5 or GPX1 | -
Carbonyl Reductase (NADPH) | NADP+ + 5-Hydroxyeicosatetraenoate ⇌ H+ + NADPH + 5-Oxo-(6E,8Z,11Z,14Z)-Eicosatetraenoic Acid | mitochondrion | 1.1.1.184 | DHRS4 | 1326548, 7929234
Arachidonate 12-Lipoxygenase | Oxygen + 2 5-Oxo-(6E,8Z,11Z,14Z)-Eicosatetraenoic Acid → 2 5-Oxo-12(S)-Hydroxy-Eicosa-6E,8Z,10E,14Z-Tetraenoate | mitochondrion | 1.13.11.31 | - | 1326548, 7929234
Carbonyl Reductase (NADPH) | NADP+ + Leukotriene B4 ⇌ H+ + NADPH + 5-Oxo-12(S)-Hydroxy-Eicosa-6E,8Z,10E,14Z-Tetraenoate | mitochondrion | 1.1.1.184 | DHRS4 | 1326548, 7929234
Arachidonate 12-Lipoxygenase | Oxygen + 2 5-Hydroxyeicosatetraenoate → 2 Leukotriene B4 | mitochondrion | 1.13.11.31 | - | 1326548, 7929234
Leukotriene-B4 20-Monooxygenase | Oxygen + H+ + NADPH + 5,12-Dihydroxy-6,8,10,14-Eicosatetraenoic Acid → H2O + NADP+ + 5,12,20-Trihete | cytoplasm | 1.14.13.30 | CYP4F11 or CYP4F22 or CYP4F2 or CYP4F8 or CYP4F3 | 9837935, 2377602, 10224163
Arachidonate:Oxygen 12-Oxidoreductase | Arachidonate + Oxygen → 12-Hydroperoxyeicosa-5,8,10,14-tetraenoate | extracellular | 1.13.11.31 | ALOX12 | -
Glutathione Peroxidase | 12-Hydroperoxyeicosa-5,8,10,14-tetraenoate ⇌ (5Z,9E,14Z)-(8Xi,11R,12S)-11,12-Epoxy-8-Hydroxyicosa-5,9,14-Trienoate | extracellular | 1.11.1.9 | GPX5 or GPX6 or GPX7 or GPX3 | 10224163, 2377602, 3942774, 9837935
Arachidonate:Oxygen 12-Oxidoreductase | Oxygen + Arachidonate → 12-Hydroperoxyeicosa-5,8,10,14-tetraenoate | endoplasmic_reticulum | 1.13.11.31 | ALOX12 | -
Arachidonate 12-Lipoxygenase | 2 Reduced Glutathione + 12-Hydroperoxyeicosa-5,8,10,14-tetraenoate → H2O + 12-Hydroxyeicosatetraenoate + Glutathione Disulfide (Oxidized Glutathione) | endoplasmic_reticulum | 1.13.11.31 | ALOX12 | -
Arachidonate 5-Lipoxygenase | Oxygen + 2 H+ + 12-Hydroxyeicosatetraenoate → H2O + Leukotriene B4 | endoplasmic_reticulum | 1.13.11.34 | ALOX5 | 9837935, 2377602, 10224163
Arachidonate 12-Lipoxygenase | 12-Hydroperoxyeicosa-5,8,10,14-tetraenoate + 2 Reduced Glutathione → H2O + Glutathione Disulfide (Oxidized Glutathione) + 12-Hydroxyeicosatetraenoate | cytoplasm | 1.13.11.31 | ALOX12 | -
Arachidonate 5-Lipoxygenase | Oxygen + 2 12-Hydroxyeicosatetraenoate → 2 Leukotriene B4 | cytoplasm | 1.13.11.34 | - | 10224163, 2377602, 9837935